Pyrimidine metabolism in an organism or community that the file does not name
Subsystem of lane122s000605_bin.2.o (franciscozorrilla/soil_auxo), a genome-scale metabolic model of an organism or community that the file does not name. It holds 5 reactions and 4 genes.
The model file names no subsystems; reactions are grouped by the subsystem or pathway that their identifiers have in BiGG, VMH, KEGG or MetaCyc, so a group may be only a fragment of its pathway.

1. DCTP deaminase (DCTPD2), EC 3.5.4.13
   CTP + H2O + H+ => Ammonium + UTP  (cytosol)
   Genes: k141_463835_flag_1_multi_7_0000_len_5138_1

2. Nucleoside-triphosphatase (UTP) (NTP7), EC 3.1.3.2, 3.6.1.15, 3.6.1.39, 3.6.1.5
   H2O + UTP => H+ + Phosphate + UDP  (cytosol)
   Genes: k141_344452_flag_1_multi_8_0000_len_10574_5

3. Pyrimidine-nucleoside phosphorylase (cytosine) (PYNP1), EC 2.4.2.2
   Cytosine + Alpha-D-Ribose 1-phosphate <=> Cytidine + Phosphate  (cytosol)
   Genes: k141_458155_flag_1_multi_5_0000_len_6505_3

4. ITP:cytidine 5'-phosphotransferase (ITCY), EC 2.7.1.48
   Cytidine + ITP => CMP + H+ + IDP  (cytosol)
   Genes: k141_250269_flag_1_multi_7_0000_len_11800_6

5. Uridine kinase (ITP:Uridine) (URIK3), EC 2.7.1.48
   ITP + Uridine => H+ + IDP + UMP  (cytosol)
   Genes: k141_250269_flag_1_multi_7_0000_len_11800_6

Genes: k141_463835_flag_1_multi_7_0000_len_5138_1, k141_250269_flag_1_multi_7_0000_len_11800_6, k141_344452_flag_1_multi_8_0000_len_10574_5, k141_458155_flag_1_multi_5_0000_len_6505_3